AGORA2 Paeniclostridium sordellii VPI 9048: Glycerophospholipid metabolism (part 2 of 2)
Organism: Paeniclostridium sordellii VPI 9048
148 reactions and 20 genes.
Reactions are grouped by the subsystem they have in other AGORA2 strains.

74. anteisoheptadecanoyl-CDPdiacylglycerol-serine O-phosphatidyltransferase (PSSAAI17), EC 2.7.8.8
   CDP-1,2-dianteisoheptadecanoylglycerol (14-methyl-hexadecanoyl, anteiso-C17) + L-serine → CMP + proton + Phosphatidylserine (14-methyl-hexadecanoyl, anteiso-C17)  (cytoplasm)
   MetaNetX MNXR28684

75. anteisoheptadecanoyl-phosphatidylserine decarboxylase (PSDAI17), EC 4.1.1.65
   proton + Phosphatidylserine (14-methyl-hexadecanoyl, anteiso-C17) → Carbon dioxide + Phosphatidylethanolamine (14-methyl-hexadecanoyl, anteiso-C17)  (cytoplasm)
   MetaNetX MNXR28690

76. isotetradecanoyl-glycerol-3-phosphate O-acyltransferase (G3PATI14), EC 2.3.1.15
   Glycerol 3-phosphate + proton + fa1coa,Iso-C14:0 CoA Isotetradecanoyl-CoA → 1-isotetradecanoyl-sn-glycerol 3-phosphate (12-methyl-tridecanoyl, iso-C14) + Coenzyme A  (cytoplasm)
   Genes: Paeniclostridium_sordellii_VPI_9048__.RAST.CDS.2301 and Paeniclostridium_sordellii_VPI_9048__.RAST.CDS.2248
   MetaNetX MNXR28664

77. isotetradecanoyl-1-acylglycerol-3-phosphate O-acyltransferase (ACOAAGPATI14), EC 2.3.1.51
   1-isotetradecanoyl-sn-glycerol 3-phosphate (12-methyl-tridecanoyl, iso-C14) + fa1coa,Iso-C14:0 CoA Isotetradecanoyl-CoA → Coenzyme A + proton + 1,2-diisotetradecanoyl-sn-glycerol 3-phosphate (12-methyl-tridecanoyl, iso-C14)  (cytoplasm)
   Genes: Paeniclostridium_sordellii_VPI_9048__.RAST.CDS.2858 or Paeniclostridium_sordellii_VPI_9048__.RAST.CDS.2824
   MetaNetX MNXR28673

78. isotetradecanoyl-phosphatidate cytidylyltransferase (DASYNI14), EC 2.7.7.41
   CTP + proton + 1,2-diisotetradecanoyl-sn-glycerol 3-phosphate (12-methyl-tridecanoyl, iso-C14) → CDP-1,2-diisotetradecanoylglycerol (12-methyl-tridecanoyl, iso-C14) + Diphosphate  (cytoplasm)
   Genes: Paeniclostridium_sordellii_VPI_9048__.RAST.CDS.1100
   MetaNetX MNXR80503

79. isotetradecanoyl-CDPdiacylglycerolsn-glycerol-3-phosphate 3-phosphatidyltransferase (PGSAI14), EC 2.7.8.5
   CDP-1,2-diisotetradecanoylglycerol (12-methyl-tridecanoyl, iso-C14) + Glycerol 3-phosphate → CMP + proton + Phosphatidylglycerophosphate (12-methyltridecanoyl, iso-C14)  (cytoplasm)
   Genes: Paeniclostridium_sordellii_VPI_9048__.RAST.CDS.1871 or Paeniclostridium_sordellii_VPI_9048__.RAST.CDS.1114
   MetaNetX MNXR28718

80. isopentadecanoyl-glycerol-3-phosphate O-acyltransferase (G3PATI15), EC 2.3.1.15
   Glycerol 3-phosphate + proton + fa3coa,Iso-C15:0 CoA Isopentadecanoyl-CoA → 1-isopentadecanoyl-sn-glycerol 3-phosphate (13-methyl-tetradecanoyl, iso-C15) + Coenzyme A  (cytoplasm)
   Genes: Paeniclostridium_sordellii_VPI_9048__.RAST.CDS.2248 and Paeniclostridium_sordellii_VPI_9048__.RAST.CDS.2301
   MetaNetX MNXR28665

81. isopentadecanoyl-1-acylglycerol-3-phosphate O-acyltransferase (ACOAAGPATI15), EC 2.3.1.51
   1-isopentadecanoyl-sn-glycerol 3-phosphate (13-methyl-tetradecanoyl, iso-C15) + fa3coa,Iso-C15:0 CoA Isopentadecanoyl-CoA → Coenzyme A + proton + 1,2-diisopentadecanoyl-sn-glycerol 3-phosphate (13-methyl-tetradecanoyl, iso-C15)  (cytoplasm)
   Genes: Paeniclostridium_sordellii_VPI_9048__.RAST.CDS.2858 or Paeniclostridium_sordellii_VPI_9048__.RAST.CDS.2824
   MetaNetX MNXR28674

82. isopentadecanoyl-phosphatidate cytidylyltransferase (DASYNI15), EC 2.7.7.41
   CTP + proton + 1,2-diisopentadecanoyl-sn-glycerol 3-phosphate (13-methyl-tetradecanoyl, iso-C15) → CDP-1,2-diisopentadecanoylglycerol (13-methyl-tetradecanoyl, iso-C15) + Diphosphate  (cytoplasm)
   Genes: Paeniclostridium_sordellii_VPI_9048__.RAST.CDS.1100
   MetaNetX MNXR80504

83. isopentadecanoyl-CDPdiacylglycerolsn-glycerol-3-phosphate 3-phosphatidyltransferase (PGSAI15), EC 2.7.8.5
   CDP-1,2-diisopentadecanoylglycerol (13-methyl-tetradecanoyl, iso-C15) + Glycerol 3-phosphate → CMP + proton + Phosphatidylglycerophosphate (13-methyltetradecanoyl, iso-C15)  (cytoplasm)
   Genes: Paeniclostridium_sordellii_VPI_9048__.RAST.CDS.1114 or Paeniclostridium_sordellii_VPI_9048__.RAST.CDS.1871
   MetaNetX MNXR28719

84. isohexadecanoyl-glycerol-3-phosphate O-acyltransferase (G3PATI16), EC 2.3.1.15
   Glycerol 3-phosphate + proton + fa6coa,Iso-C16:0 CoA Isohexadecanoyl-CoA → 1-isohexadecanoyl-sn-glycerol 3-phosphate (14-methyl-pentadecanoyl, iso-C16) + Coenzyme A  (cytoplasm)
   Genes: Paeniclostridium_sordellii_VPI_9048__.RAST.CDS.2248 and Paeniclostridium_sordellii_VPI_9048__.RAST.CDS.2301
   MetaNetX MNXR28667

85. isohexadecanoyl-1-acylglycerol-3-phosphate O-acyltransferase (ACOAAGPATI16), EC 2.3.1.51
   1-isohexadecanoyl-sn-glycerol 3-phosphate (14-methyl-pentadecanoyl, iso-C16) + fa6coa,Iso-C16:0 CoA Isohexadecanoyl-CoA → Coenzyme A + proton + 1,2-diisohexadecanoyl-sn-glycerol 3-phosphate (14-methyl-pentadecanoyl, iso-C16)  (cytoplasm)
   Genes: Paeniclostridium_sordellii_VPI_9048__.RAST.CDS.2824 or Paeniclostridium_sordellii_VPI_9048__.RAST.CDS.2858
   MetaNetX MNXR28676

86. isohexadecanoyl-phosphatidate cytidylyltransferase (DASYNI16), EC 2.7.7.41
   CTP + proton + 1,2-diisohexadecanoyl-sn-glycerol 3-phosphate (14-methyl-pentadecanoyl, iso-C16) → CDP-1,2-diisohexadecanoylglycerol (14-methyl-pentadecanoyl, iso-C16) + Diphosphate  (cytoplasm)
   Genes: Paeniclostridium_sordellii_VPI_9048__.RAST.CDS.1100
   MetaNetX MNXR80506

87. isohexadecanoyl-CDPdiacylglycerolsn-glycerol-3-phosphate 3-phosphatidyltransferase (PGSAI16), EC 2.7.8.5
   CDP-1,2-diisohexadecanoylglycerol (14-methyl-pentadecanoyl, iso-C16) + Glycerol 3-phosphate → CMP + proton + Phosphatidylglycerophosphate (14-methylpentadecanoyl, iso-C16)  (cytoplasm)
   Genes: Paeniclostridium_sordellii_VPI_9048__.RAST.CDS.1871 or Paeniclostridium_sordellii_VPI_9048__.RAST.CDS.1114
   MetaNetX MNXR28721

88. isoheptadecanoyl-glycerol-3-phosphate O-acyltransferase (G3PATI17), EC 2.3.1.15
   Glycerol 3-phosphate + fa11coa, Iso-C17:0 CoA Isoheptadecanoyl-CoA → 1-isoheptadecanoyl-sn-glycerol 3-phosphate (15-methyl-hexadecanoyl, iso-C17) + Coenzyme A  (cytoplasm)
   Genes: Paeniclostridium_sordellii_VPI_9048__.RAST.CDS.2301 and Paeniclostridium_sordellii_VPI_9048__.RAST.CDS.2248
   MetaNetX MNXR28662

89. isoheptadecanoyl-1-acylglycerol-3-phosphate O-acyltransferase (ACOAAGPATI17), EC 2.3.1.51
   1-isoheptadecanoyl-sn-glycerol 3-phosphate (15-methyl-hexadecanoyl, iso-C17) + fa11coa, Iso-C17:0 CoA Isoheptadecanoyl-CoA → Coenzyme A + 1,2-diisoheptadecanoyl-sn-glycerol 3-phosphate (15-methyl-hexadecanoyl, iso-C17)  (cytoplasm)
   Genes: Paeniclostridium_sordellii_VPI_9048__.RAST.CDS.2858 or Paeniclostridium_sordellii_VPI_9048__.RAST.CDS.2824
   MetaNetX MNXR28672

90. isoheptadecanoyl-phosphatidate cytidylyltransferase (DASYNI17), EC 2.7.7.41
   CTP + proton + 1,2-diisoheptadecanoyl-sn-glycerol 3-phosphate (15-methyl-hexadecanoyl, iso-C17) → CDP-1,2-diisoheptadecanoylglycerol (15-methyl-hexadecanoyl, iso-C17) + Diphosphate  (cytoplasm)
   Genes: Paeniclostridium_sordellii_VPI_9048__.RAST.CDS.1100
   MetaNetX MNXR80501

91. isoheptadecanoyl-CDPdiacylglycerolsn-glycerol-3-phosphate 3-phosphatidyltransferase (PGSAI17), EC 2.7.8.5
   CDP-1,2-diisoheptadecanoylglycerol (15-methyl-hexadecanoyl, iso-C17) + Glycerol 3-phosphate → CMP + proton + Phosphatidylglycerophosphate (15-methyl-hexadecanoyl, iso-C17)  (cytoplasm)
   Genes: Paeniclostridium_sordellii_VPI_9048__.RAST.CDS.1871 or Paeniclostridium_sordellii_VPI_9048__.RAST.CDS.1114
   MetaNetX MNXR28716

92. isoheptadecanoyl-Phosphatidylglycerophosphate phosphohydrolase (PGPPI17), EC 3.1.3.27
   Water + Phosphatidylglycerophosphate (15-methyl-hexadecanoyl, iso-C17) → Phosphatidylglycerol (15-methyl-hexadecanoyl, iso-C17) + hydrogenphosphate  (cytoplasm)
   MetaNetX MNXR28722

93. isoheptadecanoyl-CDPdiacylglycerol-serine O-phosphatidyltransferase (PSSAI17), EC 2.7.8.8
   CDP-1,2-diisoheptadecanoylglycerol (15-methyl-hexadecanoyl, iso-C17) + L-serine → CMP + proton + Phosphatidylserine (15-methyl-hexadecanoyl, iso-C17)  (cytoplasm)
   MetaNetX MNXR28683

94. isoheptadecanoyl-phosphatidylserine decarboxylase (PSDI17), EC 4.1.1.65
   proton + Phosphatidylserine (15-methyl-hexadecanoyl, iso-C17) → Carbon dioxide + Phosphatidylethanolamine (15-methyl-hexadecanoyl, iso-C17)  (cytoplasm)
   MetaNetX MNXR28689

95. glycerol-3-phosphate cytidylyltransferase (G3PCT), EC 2.7.7.39
   CTP + Glycerol 3-phosphate + proton → CDPglycerol + Diphosphate  (cytoplasm)
   MetaNetX MNXR99874

96. glycerol-3-phosphate dehydrogenase (NADP) (G3PD2), EC 1.1.1.94
   Glycerol 3-phosphate + Nicotinamide adenine dinucleotide phosphate → Dihydroxyacetone phosphate + proton + Nicotinamide adenine dinucleotide phosphate - reduced  (cytoplasm)
   Genes: Paeniclostridium_sordellii_VPI_9048__.RAST.CDS.1895 or Paeniclostridium_sordellii_VPI_9048__.RAST.CDS.2300
   Rhea 11099; KEGG R00844; MetaNetX MNXR99877

97. Phosphatidylserine syntase (n-C18:0) (PSSA180), EC 2.7.8.8
   CDP-1,2-dioctadecanoylglycerol + L-serine → CMP + proton + phosphatidylserine (dioctadecanoyl, n-C18:0)  (cytoplasm)
   MetaNetX MNXR69817

98. Phosphatidylserine decarboxylase (n-C18:0) (PSD180), EC 4.1.1.65
   proton + phosphatidylserine (dioctadecanoyl, n-C18:0) → Carbon dioxide + phosphatidylethanolamine (dioctadecanoyl, n-C18:0)  (cytoplasm)
   MetaNetX MNXR69806

99. apolipoprotein N acyl transferase (APAT), EC 2.3.1.-
   Acetyl-CoA + Water + 2,3,4,5-Tetrahydrodipicolinate ⇌ N Acetyl L 2 amino 6 oxopimelate + Coenzyme A  (cytoplasm)
   Genes: Paeniclostridium_sordellii_VPI_9048__.RAST.CDS.1740
   MetaNetX MNXR7835

100. 6-carboxyhexanoate-CoA ligase (CHCOAL), EC 6.2.1.14
   ATP + Coenzyme A + Pimelate → AMP + Pimeloyl-CoA + Diphosphate  (cytoplasm)
   Genes: Paeniclostridium_sordellii_VPI_9048__.RAST.CDS.959
   MetaNetX MNXR1141

101. diacylglycerol kinase (n-C12:0) (DAGK120), EC 2.7.1.107
   1,2-Diacyl-sn-glycerol (didodecanoyl, n-C12:0) + ATP → ADP + proton + 1,2-didodecanoyl-sn-glycerol 3-phosphate  (cytoplasm)
   Genes: Paeniclostridium_sordellii_VPI_9048__.RAST.CDS.2015
   MetaNetX MNXR94179

102. diacylglycerol kinase (n-C14:0) (DAGK140), EC 2.7.1.107
   1,2-Diacyl-sn-glycerol (ditetradecanoyl, n-C14:0) + ATP → ADP + proton + 1,2-ditetradecanoyl-sn-glycerol 3-phosphate  (cytoplasm)
   Genes: Paeniclostridium_sordellii_VPI_9048__.RAST.CDS.2015
   MetaNetX MNXR94180

103. diacylglycerol kinase (n-C14:1) (DAGK141), EC 2.7.1.107
   1,2-Diacyl-sn-glycerol (ditetradec-7-enoyl, n-C14:1) + ATP → ADP + proton + 1,2-ditetradec-7-enoyl-sn-glycerol 3-phosphate  (cytoplasm)
   Genes: Paeniclostridium_sordellii_VPI_9048__.RAST.CDS.2015
   MetaNetX MNXR94181

104. diacylglycerol kinase (n-C16:0) (DAGK160), EC 2.7.1.107
   1,2-Diacyl-sn-glycerol (dihexadecanoyl, n-C16:0) + ATP → ADP + proton + 1,2-dihexadecanoyl-sn-glycerol 3-phosphate  (cytoplasm)
   Genes: Paeniclostridium_sordellii_VPI_9048__.RAST.CDS.2015
   MetaNetX MNXR82117

105. diacylglycerol kinase (n-C16:1) (DAGK161), EC 2.7.1.107
   1,2-Diacyl-sn-glycerol (dihexadec-9-enoyl, n-C16:1) + ATP → ADP + proton + 1,2-dihexadec-9-enoyl-sn-glycerol 3-phosphate  (cytoplasm)
   Genes: Paeniclostridium_sordellii_VPI_9048__.RAST.CDS.2015
   MetaNetX MNXR94182

106. diacylglycerol kinase (n-C18:0) (DAGK180), EC 2.7.1.107
   1,2-Diacyl-sn-glycerol (dioctadecanoyl, n-C18:0) + ATP → ADP + proton + 1,2-dioctadecanoyl-sn-glycerol 3-phosphate  (cytoplasm)
   Genes: Paeniclostridium_sordellii_VPI_9048__.RAST.CDS.2015
   MetaNetX MNXR94183

107. diacylglycerol kinase (n-C18:1) (DAGK181), EC 2.7.1.107
   1,2-Diacyl-sn-glycerol (dioctadec-11-enoyl, n-C18:1) + ATP → ADP + proton + 1,2-dioctadec-11-enoyl-sn-glycerol 3-phosphate  (cytoplasm)
   Genes: Paeniclostridium_sordellii_VPI_9048__.RAST.CDS.2015
   MetaNetX MNXR94184

108. anteisoheptadecanoyl-Diacylglycerol kinase (IAHDGK), EC 2.7.1.107
   1,2-Dianteisoheptadecanoyl-sn-glycerol + ATP → ADP + proton + 1,2-dianteisoheptadecanoyl-sn-glycerol 3-phosphate (14-methyl-hexadecanoyl, anteiso-C17)  (cytoplasm)
   Genes: Paeniclostridium_sordellii_VPI_9048__.RAST.CDS.2015
   MetaNetX MNXR28711

109. anteisopentadecanoyl-Diacylglycerol kinase (IAPDGK), EC 2.7.1.107
   1,2-Dianteisopentadecanoyl-sn-glycerol + ATP → ADP + proton + 1,2-dianteisopentadecanoyl-sn-glycerol 3-phosphate (12-methyl-tetradecanoyl, anteiso-C15)  (cytoplasm)
   Genes: Paeniclostridium_sordellii_VPI_9048__.RAST.CDS.2015
   MetaNetX MNXR28714

110. isoheptadecanoyl-Diacylglycerol kinase (IHDGK), EC 2.7.1.107
   1,2-Diisoheptadecanoyl-sn-glycerol + ATP → ADP + proton + 1,2-diisoheptadecanoyl-sn-glycerol 3-phosphate (15-methyl-hexadecanoyl, iso-C17)  (cytoplasm)
   Genes: Paeniclostridium_sordellii_VPI_9048__.RAST.CDS.2015
   MetaNetX MNXR28710

111. isohexadecanoyl-Diacylglycerol kinase (IHXDGK), EC 2.7.1.107
   1,2-Diisohexadecanoyl-sn-glycerol + ATP → ADP + proton + 1,2-diisohexadecanoyl-sn-glycerol 3-phosphate (14-methyl-pentadecanoyl, iso-C16)  (cytoplasm)
   Genes: Paeniclostridium_sordellii_VPI_9048__.RAST.CDS.2015
   MetaNetX MNXR28715

112. isopentadecanoyl-Diacylglycerol kinase (IPDGK), EC 2.7.1.107
   1,2-Diisopentadecanoyl-sn-glycerol + ATP → ADP + proton + 1,2-diisopentadecanoyl-sn-glycerol 3-phosphate (13-methyl-tetradecanoyl, iso-C15)  (cytoplasm)
   Genes: Paeniclostridium_sordellii_VPI_9048__.RAST.CDS.2015
   MetaNetX MNXR28713

113. isotetradecanoyl-Diacylglycerol kinase (ITDGK), EC 2.7.1.107
   1,2-Diisotetradecanoyl-sn-glycerol + ATP → ADP + proton + 1,2-diisotetradecanoyl-sn-glycerol 3-phosphate (12-methyl-tridecanoyl, iso-C14)  (cytoplasm)
   Genes: Paeniclostridium_sordellii_VPI_9048__.RAST.CDS.2015
   MetaNetX MNXR28712

114. Lysophospholipase L1 (2-acylglycerophosphoethanolamine, n-C12:0) (LPLIPAL1E120), EC 3.1.1.5
   1-Acyl-sn-glycero-3-phosphoethanolamine (n-C12:0) + Water → laurate + sn-Glycero-3-phosphoethanolamine + proton  (cytoplasm)
   Genes: Paeniclostridium_sordellii_VPI_9048__.RAST.CDS.2500
   MetaNetX MNXR94194

115. Lysophospholipase L1 (2-acylglycerophosphoethanolamine, n-C14:0) (LPLIPAL1E140), EC 3.1.1.5
   1-Acyl-sn-glycero-3-phosphoethanolamine (n-C14:0) + Water → sn-Glycero-3-phosphoethanolamine + proton + tetradecanoate (n-C14:0)  (cytoplasm)
   Genes: Paeniclostridium_sordellii_VPI_9048__.RAST.CDS.2500
   MetaNetX MNXR3277

116. Lysophospholipase L1 (2-acylglycerophosphoethanolamine, n-C14:1) (LPLIPAL1E141), EC 3.1.1.5
   1-Acyl-sn-glycero-3-phosphoethanolamine (n-C14:1) + Water → sn-Glycero-3-phosphoethanolamine + proton + tetradecenoate (n-C14:1)  (cytoplasm)
   Genes: Paeniclostridium_sordellii_VPI_9048__.RAST.CDS.2500
   MetaNetX MNXR94195

117. Lysophospholipase L1 (2-acylglycerophosphoethanolamine, n-C16:0) (LPLIPAL1E160), EC 3.1.1.5
   1-Acyl-sn-glycero-3-phosphoethanolamine (n-C16:0) + Water → sn-Glycero-3-phosphoethanolamine + proton + Hexadecanoate (n-C16:0)  (cytoplasm)
   Genes: Paeniclostridium_sordellii_VPI_9048__.RAST.CDS.2500
   MetaNetX MNXR3279

118. Lysophospholipase L1 (2-acylglycerophosphoethanolamine, n-C16:1) (LPLIPAL1E161), EC 3.1.1.5
   1-Acyl-sn-glycero-3-phosphoethanolamine (n-C16:1) + Water → sn-Glycero-3-phosphoethanolamine + proton + Hexadecenoate (n-C16:1)  (cytoplasm)
   Genes: Paeniclostridium_sordellii_VPI_9048__.RAST.CDS.2500
   MetaNetX MNXR94196

119. Lysophospholipase L1 (2-acylglycerophosphoethanolamine, n-C18:0) (LPLIPAL1E180), EC 3.1.1.5
   1-Acyl-sn-glycero-3-phosphoethanolamine (n-C18:0) + Water → sn-Glycero-3-phosphoethanolamine + proton + octadecanoate (n-C18:0)  (cytoplasm)
   Genes: Paeniclostridium_sordellii_VPI_9048__.RAST.CDS.2500
   MetaNetX MNXR80382

120. Lysophospholipase L1 (2-acylglycerophosphoethanolamine, n-C18:1) (LPLIPAL1E181), EC 3.1.1.5
   1-Acyl-sn-glycero-3-phosphoethanolamine (n-C18:1) + Water → sn-Glycero-3-phosphoethanolamine + proton + octadecenoate (n-C18:1)  (cytoplasm)
   Genes: Paeniclostridium_sordellii_VPI_9048__.RAST.CDS.2500
   MetaNetX MNXR80383

121. Lysophospholipase L1 (2-acylglycerophosphoglycerol, n-C12:0) (LPLIPAL1G120), EC 3.1.1.5
   1-Acyl-sn-glycero-3-phosphoglycerol (n-C12:0) + Water → laurate + Glycerophosphoglycerol + proton  (cytoplasm)
   Genes: Paeniclostridium_sordellii_VPI_9048__.RAST.CDS.2500
   MetaNetX MNXR94197

122. Lysophospholipase L1 (2-acylglycerophosphoglycerol, n-C14:0) (LPLIPAL1G140), EC 3.1.1.5
   1-Acyl-sn-glycero-3-phosphoglycerol (n-C14:0) + Water → Glycerophosphoglycerol + proton + tetradecanoate (n-C14:0)  (cytoplasm)
   Genes: Paeniclostridium_sordellii_VPI_9048__.RAST.CDS.2500
   MetaNetX MNXR94198

123. Lysophospholipase L1 (2-acylglycerophosphoglycerol, n-C14:1) (LPLIPAL1G141), EC 3.1.1.5
   1-Acyl-sn-glycero-3-phosphoglycerol (n-C14:1) + Water → Glycerophosphoglycerol + proton + tetradecenoate (n-C14:1)  (cytoplasm)
   Genes: Paeniclostridium_sordellii_VPI_9048__.RAST.CDS.2500
   MetaNetX MNXR94199

124. Lysophospholipase L1 (2-acylglycerophosphoglycerol, n-C16:0) (LPLIPAL1G160), EC 3.1.1.5
   1-Acyl-sn-glycero-3-phosphoglycerol (n-C16:0) + Water → Glycerophosphoglycerol + proton + Hexadecanoate (n-C16:0)  (cytoplasm)
   Genes: Paeniclostridium_sordellii_VPI_9048__.RAST.CDS.2500
   MetaNetX MNXR94200

125. Lysophospholipase L1 (2-acylglycerophosphoglycerol, n-C16:1) (LPLIPAL1G161), EC 3.1.1.5
   1-Acyl-sn-glycero-3-phosphoglycerol (n-C16:1) + Water → Glycerophosphoglycerol + proton + Hexadecenoate (n-C16:1)  (cytoplasm)
   Genes: Paeniclostridium_sordellii_VPI_9048__.RAST.CDS.2500
   MetaNetX MNXR94201

126. Lysophospholipase L1 (2-acylglycerophosphoglycerol, n-C18:0) (LPLIPAL1G180), EC 3.1.1.5
   1-Acyl-sn-glycero-3-phosphoglycerol (n-C18:0) + Water → Glycerophosphoglycerol + proton + octadecanoate (n-C18:0)  (cytoplasm)
   Genes: Paeniclostridium_sordellii_VPI_9048__.RAST.CDS.2500
   MetaNetX MNXR94202

127. Lysophospholipase L1 (2-acylglycerophosphoglycerol, n-C18:1) (LPLIPAL1G181), EC 3.1.1.5
   1-Acyl-sn-glycero-3-phosphoglycerol (n-C18:1) + Water → Glycerophosphoglycerol + proton + octadecenoate (n-C18:1)  (cytoplasm)
   Genes: Paeniclostridium_sordellii_VPI_9048__.RAST.CDS.2500
   MetaNetX MNXR69346

128. Lysophospholipase L2 (2-acylglycerophosphotidate, n-C12:0) (LPLIPAL2A120), EC 3.1.1.5
   2-dodecanoyl-sn-glycerol 3-phosphate + Water → laurate + Glycerol 3-phosphate + 2 proton  (cytoplasm)
   Genes: Paeniclostridium_sordellii_VPI_9048__.RAST.CDS.2500
   MetaNetX MNXR69347

129. Lysophospholipase L2 (2-acylglycerophosphotidate, n-C14:0) (LPLIPAL2A140), EC 3.1.1.5
   2-tetradecanoyl-sn-glycerol 3-phosphate + Water → Glycerol 3-phosphate + 2 proton + tetradecanoate (n-C14:0)  (cytoplasm)
   Genes: Paeniclostridium_sordellii_VPI_9048__.RAST.CDS.2500
   MetaNetX MNXR69348

130. Lysophospholipase L2 (2-acylglycerophosphotidate, n-C14:1) (LPLIPAL2A141), EC 3.1.1.5
   2-tetradec-7-enoyl-sn-glycerol 3-phosphate + Water → Glycerol 3-phosphate + 2 proton + tetradecenoate (n-C14:1)  (cytoplasm)
   Genes: Paeniclostridium_sordellii_VPI_9048__.RAST.CDS.2500
   MetaNetX MNXR69349

131. Lysophospholipase L2 (2-acylglycerophosphotidate, n-C16:0) (LPLIPAL2A160), EC 3.1.1.5
   2-hexadecanoyl-sn-glycerol 3-phosphate + Water → Glycerol 3-phosphate + 2 proton + Hexadecanoate (n-C16:0)  (cytoplasm)
   Genes: Paeniclostridium_sordellii_VPI_9048__.RAST.CDS.2500
   MetaNetX MNXR83224

132. Lysophospholipase L2 (2-acylglycerophosphotidate, n-C16:1) (LPLIPAL2A161), EC 3.1.1.5
   2-hexadec-9-enoyl-sn-glycerol 3-phosphate + Water → Glycerol 3-phosphate + 2 proton + Hexadecenoate (n-C16:1)  (cytoplasm)
   Genes: Paeniclostridium_sordellii_VPI_9048__.RAST.CDS.2500
   MetaNetX MNXR80385

133. Lysophospholipase L2 (2-acylglycerophosphotidate, n-C18:0) (LPLIPAL2A180), EC 3.1.1.5
   2-octadecanoyl-sn-glycerol 3-phosphate + Water → Glycerol 3-phosphate + 2 proton + octadecanoate (n-C18:0)  (cytoplasm)
   Genes: Paeniclostridium_sordellii_VPI_9048__.RAST.CDS.2500
   MetaNetX MNXR83225

134. Lysophospholipase L2 (2-acylglycerophosphotidate, n-C18:1) (LPLIPAL2A181), EC 3.1.1.5
   2-octadec-11-enoyl-sn-glycerol 3-phosphate + Water → Glycerol 3-phosphate + 2 proton + octadecenoate (n-C18:1)  (cytoplasm)
   Genes: Paeniclostridium_sordellii_VPI_9048__.RAST.CDS.2500
   MetaNetX MNXR69352

135. Lysophospholipase L2 (2-acylglycerophosphoethanolamine, n-C12:0) (LPLIPAL2E120), EC 3.1.1.5
   2-Acyl-sn-glycero-3-phosphoethanolamine (n-C12:0) + Water → laurate + sn-Glycero-3-phosphoethanolamine + proton  (cytoplasm)
   Genes: Paeniclostridium_sordellii_VPI_9048__.RAST.CDS.2500
   MetaNetX MNXR94217

136. Lysophospholipase L2 (2-acylglycerophosphoethanolamine, n-C14:0) (LPLIPAL2E140), EC 3.1.1.5
   2-Acyl-sn-glycero-3-phosphoethanolamine (n-C14:0) + Water → sn-Glycero-3-phosphoethanolamine + proton + tetradecanoate (n-C14:0)  (cytoplasm)
   Genes: Paeniclostridium_sordellii_VPI_9048__.RAST.CDS.2500
   MetaNetX MNXR3312

137. Lysophospholipase L2 (2-acylglycerophosphoethanolamine, n-C14:1) (LPLIPAL2E141), EC 3.1.1.5
   2-Acyl-sn-glycero-3-phosphoethanolamine (n-C14:1) + Water → sn-Glycero-3-phosphoethanolamine + proton + tetradecenoate (n-C14:1)  (cytoplasm)
   Genes: Paeniclostridium_sordellii_VPI_9048__.RAST.CDS.2500
   MetaNetX MNXR94218

138. Lysophospholipase L2 (2-acylglycerophosphoethanolamine, n-C16:0) (LPLIPAL2E160), EC 3.1.1.5
   2-Acyl-sn-glycero-3-phosphoethanolamine (n-C16:0) + Water → sn-Glycero-3-phosphoethanolamine + proton + Hexadecanoate (n-C16:0)  (cytoplasm)
   Genes: Paeniclostridium_sordellii_VPI_9048__.RAST.CDS.2500
   MetaNetX MNXR69370

139. Lysophospholipase L2 (2-acylglycerophosphoethanolamine, n-C16:1) (LPLIPAL2E161), EC 3.1.1.5
   2-Acyl-sn-glycero-3-phosphoethanolamine (n-C16:1) + Water → sn-Glycero-3-phosphoethanolamine + proton + Hexadecenoate (n-C16:1)  (cytoplasm)
   Genes: Paeniclostridium_sordellii_VPI_9048__.RAST.CDS.2500
   MetaNetX MNXR94219

140. Lysophospholipase L2 (2-acylglycerophosphoethanolamine, n-C18:0) (LPLIPAL2E180), EC 3.1.1.5
   2-Acyl-sn-glycero-3-phosphoethanolamine (n-C18:0) + Water → sn-Glycero-3-phosphoethanolamine + proton + octadecanoate (n-C18:0)  (cytoplasm)
   Genes: Paeniclostridium_sordellii_VPI_9048__.RAST.CDS.2500
   MetaNetX MNXR69371

141. Lysophospholipase L2 (2-acylglycerophosphoethanolamine, n-C18:1) (LPLIPAL2E181), EC 3.1.1.5
   2-Acyl-sn-glycero-3-phosphoethanolamine (n-C18:1) + Water → sn-Glycero-3-phosphoethanolamine + proton + octadecenoate (n-C18:1)  (cytoplasm)
   Genes: Paeniclostridium_sordellii_VPI_9048__.RAST.CDS.2500
   MetaNetX MNXR94220

142. Lysophospholipase L2 (2-acylglycerophosphoglycerol, n-C12:0) (LPLIPAL2G120), EC 3.1.1.5
   2-Acyl-sn-glycero-3-phosphoglycerol (n-C12:0) + Water → laurate + Glycerophosphoglycerol + proton  (cytoplasm)
   Genes: Paeniclostridium_sordellii_VPI_9048__.RAST.CDS.2500
   MetaNetX MNXR94221

143. Lysophospholipase L2 (2-acylglycerophosphoglycerol, n-C14:0) (LPLIPAL2G140), EC 3.1.1.5
   2-Acyl-sn-glycero-3-phosphoglycerol (n-C14:0) + Water → Glycerophosphoglycerol + proton + tetradecanoate (n-C14:0)  (cytoplasm)
   Genes: Paeniclostridium_sordellii_VPI_9048__.RAST.CDS.2500
   MetaNetX MNXR94222

144. Lysophospholipase L2 (2-acylglycerophosphoglycerol, n-C14:1) (LPLIPAL2G141), EC 3.1.1.5
   2-Acyl-sn-glycero-3-phosphoglycerol (n-C14:1) + Water → Glycerophosphoglycerol + proton + tetradecenoate (n-C14:1)  (cytoplasm)
   Genes: Paeniclostridium_sordellii_VPI_9048__.RAST.CDS.2500
   MetaNetX MNXR94223

145. Lysophospholipase L2 (2-acylglycerophosphoglycerol, n-C16:0) (LPLIPAL2G160), EC 3.1.1.5
   2-Acyl-sn-glycero-3-phosphoglycerol (n-C16:0) + Water → Glycerophosphoglycerol + proton + Hexadecanoate (n-C16:0)  (cytoplasm)
   Genes: Paeniclostridium_sordellii_VPI_9048__.RAST.CDS.2500
   MetaNetX MNXR94224

146. Lysophospholipase L2 (2-acylglycerophosphoglycerol, n-C16:1) (LPLIPAL2G161), EC 3.1.1.5
   2-Acyl-sn-glycero-3-phosphoglycerol (n-C16:1) + Water → Glycerophosphoglycerol + proton + Hexadecenoate (n-C16:1)  (cytoplasm)
   Genes: Paeniclostridium_sordellii_VPI_9048__.RAST.CDS.2500
   MetaNetX MNXR94225

147. Lysophospholipase L2 (2-acylglycerophosphoglycerol, n-C18:0) (LPLIPAL2G180), EC 3.1.1.5
   2-Acyl-sn-glycero-3-phosphoglycerol (n-C18:0) + Water → Glycerophosphoglycerol + proton + octadecanoate (n-C18:0)  (cytoplasm)
   Genes: Paeniclostridium_sordellii_VPI_9048__.RAST.CDS.2500
   MetaNetX MNXR94226

148. Lysophospholipase L2 (2-acylglycerophosphoglycerol, n-C18:1) (LPLIPAL2G181), EC 3.1.1.5
   2-Acyl-sn-glycero-3-phosphoglycerol (n-C18:1) + Water → Glycerophosphoglycerol + proton + octadecenoate (n-C18:1)  (cytoplasm)
   Genes: Paeniclostridium_sordellii_VPI_9048__.RAST.CDS.2500
   MetaNetX MNXR94227